Pathway: Degradation of flavonoids - Cedecea neteri ND14a
KEGG pathway cen00946
Organism: Cedecea neteri ND14a (Prokaryotes > Bacteria > Enterobacteria > Cedecea)
Projected from a reference pathway through KEGG orthologs, so not all of it need apply to this organism.
Class: Metabolism > Biosynthesis of other secondary metabolites

Reactions:
Daidzin => Daidzein. Daidzin + H2O <=> Daidzein + beta-D-Glucose (R13051, EC 3.2.1.21). Catalysed by beta-glucosidase: LH86_11510.
Genistin => Genistein. Genistin + H2O <=> Genistein + beta-D-Glucose (R13052, EC 3.2.1.21). Catalysed by beta-glucosidase: LH86_11510.
Isoquercitrin => Quercetin. Isoquercitrin + H2O <=> Quercetin + beta-D-Glucose (R13065, EC 3.2.1.21). Catalysed by beta-glucosidase: LH86_11510.
Naringenin 7-O-beta-D-glucoside => Naringenin. Naringenin 7-O-beta-D-glucoside + H2O <=> Naringenin + beta-D-Glucose (R13081, EC 3.2.1.21). Catalysed by beta-glucosidase: LH86_11510.
